SRR9206107.asm1 (Gibbons-Lab/2021_microbiome_course_data): Transport, Outer Membrane Porin
Organism: an organism or community that the file does not name
89 reactions and 4 genes.
The model file names no subsystems; reactions are grouped by the subsystem or pathway that their identifiers have in BiGG, VMH, KEGG or MetaCyc, so a group may be only a fragment of its pathway.

1. 23cAMP transport via diffusion (extracellular to periplasm)
   2',3'-Cyclic AMP [extracellular space] ⇌ 2',3'-Cyclic AMP [periplasm]

2. 23cCMP transport via diffusion (extracellular to periplasm)
   2',3'-Cyclic CMP [extracellular space] ⇌ 2',3'-Cyclic CMP [periplasm]

3. 23cGMP transport via diffusion (extracellular to periplasm)
   2',3'-Cyclic GMP [extracellular space] ⇌ 2',3'-Cyclic GMP [periplasm]

4. 23cUMP transport via diffusion (extracellular to periplasm)
   2',3'-Cyclic UMP [extracellular space] ⇌ 2',3'-Cyclic UMP [periplasm]

5. Adenine transport via diffusion (extracellular to periplasm)
   Adenine [extracellular space] ⇌ Adenine [periplasm]

6. AEP transport via diffusion extracellular to periplasm
   2-Aminoethylphosphonate [extracellular space] ⇌ 2-Aminoethylphosphonate [periplasm]

7. D-alanyl-D-alanine (DalaDala) transport via diffusion (extracellular to periplasm)
   D-Alanyl-D-alanine [extracellular space] ⇌ D-Alanyl-D-alanine [periplasm]

8. L-alanine transport via diffusion (extracellular to periplasm)
   L-Alanine [extracellular space] ⇌ L-Alanine [periplasm]

9. GlcNAc-anhMurNAc transport via diffusion (extracellular to periplasm)
   N-Acetyl-D-glucosamine(anhydrous)N-Acetylmuramic acid [extracellular space] ⇌ N-Acetyl-D-glucosamine(anhydrous)N-Acetylmuramic acid [periplasm]

10. L-arabinose transport via diffusion (extracellular to periplasm)
   L-Arabinose [extracellular space] ⇌ L-Arabinose [periplasm]

11. L-arginine transport via diffusion (extracellular to periplasm)
   L-Arginine [extracellular space] ⇌ L-Arginine [periplasm]

12. L-asparagine transport via diffusion (extracellular to periplasm)
   L-Asparagine [extracellular space] ⇌ L-Asparagine [periplasm]

13. Butyrate transport via diffusion (extracellular to periplasm)
   Butyrate (n-C4:0) [extracellular space] ⇌ Butyrate (n-C4:0) [periplasm]

14. Cadmium (Cd+2) transport via diffusion (extracellular to periplasm)
   Cadmium [extracellular space] ⇌ Cadmium [periplasm]

15. Choline transport via diffusion (extracellular to periplasm)
   Choline [extracellular space] ⇌ Choline [periplasm]

16. Cellobiose transport transport via diffusion extracellular to periplasm
   Cellobiose [extracellular space] ⇌ Cellobiose [periplasm]

17. Chloramphenicol transport via diffusion (extracellular to periplasm)
   Chloramphenicol [extracellular space] ⇌ Chloramphenicol [periplasm]

18. CO2 transport via diffusion (extracellular to periplasm)
   CO2 [extracellular space] ⇌ CO2 [periplasm]
   Genes: none (spontaneous)

19. L-carnitine transport via diffusion (extracellular to periplasm)
   L-Carnitine [extracellular space] ⇌ L-Carnitine [periplasm]

20. DAMP transport via diffusion (extracellular to periplasm)
   DAMP [extracellular space] ⇌ DAMP [periplasm]

21. Decanoate transport via diffusion (extracellular to periplasm)
   Decanoate (n-C10:0) [extracellular space] ⇌ Decanoate (n-C10:0) [periplasm]

22. DCMP transport via diffusion (extracellular to periplasm)
   DCMP [extracellular space] ⇌ DCMP [periplasm]

23. DGMP transport via diffusion (extracellular to periplasm)
   DGMP [extracellular space] ⇌ DGMP [periplasm]

24. DIMP transport via diffusion (extracellular to periplasm)
   DIMP C10H12N4O7P [extracellular space] ⇌ DIMP C10H12N4O7P [periplasm]

25. Doxorubicin transport via diffusion (extracellular to periplasm)
   Doxorubicin [extracellular space] ⇌ Doxorubicin [periplasm]

26. Deoxyribose transport via diffusion extracellular to periplasm
   Deoxyribose [extracellular space] ⇌ Deoxyribose [periplasm]

27. DTMP transport via diffusion (extracellular to periplasm)
   DTMP [extracellular space] ⇌ DTMP [periplasm]

28. DUMP transport via diffusion (extracellular to periplasm)
   DUMP [extracellular space] ⇌ DUMP [periplasm]

29. D-lactate transport via diffusion (extracellular to periplasm)
   D-Lactate [extracellular space] ⇌ D-Lactate [periplasm]

30. Iron (II) transport via diffusion (extracellular to periplasm)
   Fe2+ [extracellular space] ⇌ Fe2+ [periplasm]
   Genes: k141_86_131

31. D-fructose transport via diffusion (extracellular to periplasm)
   D-Fructose [extracellular space] ⇌ D-Fructose [periplasm]

32. L-fucose transport via diffusion (extracellular to periplasm)
   L-Fucose [extracellular space] ⇌ L-Fucose [periplasm]

33. Fusidic acid transport via diffusion (extracellular to periplasm)
   Fusidic acid [extracellular space] ⇌ Fusidic acid [periplasm]

34. Glycero-3-phosphoethanolamine transport via diffusion (extracellular to periplasm)
   Sn-Glycero-3-phosphoethanolamine [extracellular space] ⇌ Sn-Glycero-3-phosphoethanolamine [periplasm]

35. Glycerophoglycerol transport via diffusion (extracellular to periplasm)
   Glycerophosphoglycerol [extracellular space] ⇌ Glycerophosphoglycerol [periplasm]

36. Glycero-3-phospho-1-inositol transport via diffusion (extracellular to periplasm)
   Sn-Glycero-3-phospho-1-inositol [extracellular space] ⇌ Sn-Glycero-3-phospho-1-inositol [periplasm]

37. Beta D-galactose transport via diffusion (extracellular to periplasm)
   Beta D-Galactose [extracellular space] ⇌ Beta D-Galactose [periplasm]

38. D-glucuronat transport via diffusion (extracellular to periplasm)
   D-Glucuronate [extracellular space] ⇌ D-Glucuronate [periplasm]

39. L-glutamine transport via diffusion (extracellular to periplasm)
   L-Glutamine [extracellular space] ⇌ L-Glutamine [periplasm]

40. Glycine betaine transport via diffusion (extracellular to periplasm)
   Glycine betaine [extracellular space] ⇌ Glycine betaine [periplasm]

41. Glycerol-2-phosphate transport via diffusion (extracellular to periplasm)
   Glycerol 2-phosphate [extracellular space] ⇌ Glycerol 2-phosphate [periplasm]

42. Glycolate transport via diffusion (extracellular to periplasm)
   Glycolate [extracellular space] ⇌ Glycolate [periplasm]

43. Glycine transport via diffusion (extracellular to periplasm)
   Glycine [extracellular space] ⇌ Glycine [periplasm]

44. Hydrogen peroxide transport via diffusion (external)
   Hydrogen peroxide [extracellular space] ⇌ Hydrogen peroxide [periplasm]
   Genes: none (spontaneous)

45. H2O transport via diffusion (extracellular to periplasm)
   H2O [extracellular space] ⇌ H2O [periplasm]
   Genes: k141_95_22 (can also be spontaneous)

46. H2s transport via diffusion (extracellular to periplasm)
   Hydrogen sulfide [extracellular space] ⇌ Hydrogen sulfide [periplasm]

47. L-histidine transport via diffusion (extracellular to periplasm)
   L-Histidine [extracellular space] ⇌ L-Histidine [periplasm]

48. Hexanoate transport via diffusion (extracellular to periplasm)
   Hexanoate (n-C6:0) [extracellular space] ⇌ Hexanoate (n-C6:0) [periplasm]

49. L-isoleucine transport via diffusion (extracellular to periplasm)
   L-Isoleucine [extracellular space] ⇌ L-Isoleucine [periplasm]

50. IMP transport via diffusion (extracellular to periplasm)
   IMP [extracellular space] ⇌ IMP [periplasm]

51. Indole transport via diffusion (extracellular to periplasm)
   Indole [extracellular space] ⇌ Indole [periplasm]

52. L-alanyl-L-glutamate transport via diffusion (extracellular to periplasm)
   L-alanine-L-glutamate [extracellular space] ⇌ L-alanine-L-glutamate [periplasm]

53. Lactose transport via diffusion (extracellular to periplasm)
   Lactose [extracellular space] ⇌ Lactose [periplasm]

54. L-lactate transport via diffusion (extracellular to periplasm)
   L-Lactate [extracellular space] ⇌ L-Lactate [periplasm]

55. 2-O-alpha-mannosyl-D-glycerate transport via diffusion (extracellular to periplasm)
   2(alpha-D-Mannosyl)-D-glycerate [extracellular space] ⇌ 2(alpha-D-Mannosyl)-D-glycerate [periplasm]

56. D-mannose transport via diffusion (extracellular to periplasm)
   D-Mannose [extracellular space] ⇌ D-Mannose [periplasm]

57. Methanol transport via diffusion (extracellular to periplasm)
   Methanol [extracellular space] ⇌ Methanol [periplasm]
   Genes: none (spontaneous)

58. L-methionine transport via diffusion (extracellular to periplasm)
   L-Methionine [extracellular space] ⇌ L-Methionine [periplasm]

59. Magnesium (Mg+2) transport via diffusion (extracellular to periplasm)
   Magnesium [extracellular space] ⇌ Magnesium [periplasm]
   Genes: k141_86_55

60. Ammonia transport via diffusion (extracellular to periplasm)
   Ammonium [extracellular space] ⇌ Ammonium [periplasm]
   Genes: none (spontaneous)

61. Nitrite transport via diffusion (extracellular to periplasm)
   Nitrite [extracellular space] ⇌ Nitrite [periplasm]

62. Nitrate transport via diffusion (extracellular to periplasm)
   Nitrate [extracellular space] ⇌ Nitrate [periplasm]

63. Oxygen transport via diffusion (extracellular to periplasm)
   O2 [extracellular space] ⇌ O2 [periplasm]
   Genes: none (spontaneous)

64. Octanoate transport via diffusion (extracellular to periplasm)
   Octanoate (n-C8:0) [extracellular space] ⇌ Octanoate (n-C8:0) [periplasm]

65. Ornithine transport via diffusion (extracellular to periplasm)
   Ornithine [extracellular space] ⇌ Ornithine [periplasm]

66. Phenethylacetaldehyde transport via diffusion (extracellular to periplasm)
   Phenylacetaldehyde [extracellular space] ⇌ Phenylacetaldehyde [periplasm]

67. Phenethylamine transport via diffusion (extracellular to periplasm)
   Phenethylamine [extracellular space] ⇌ Phenethylamine [periplasm]

68. L-Prolinylglycine transport via diffusion (extracellular to periplasm)
   L-Prolinylglycine [extracellular space] ⇌ L-Prolinylglycine [periplasm]

69. L-proline transport via diffusion (extracellular to periplasm)
   L-Proline [extracellular space] ⇌ L-Proline [periplasm]

70. Putrescine transport via diffusion (extracellular to periplasm)
   Putrescine [extracellular space] ⇌ Putrescine [periplasm]

71. Raffinose transport transport via diffusion extracellular to periplasm
   Raffinose [extracellular space] ⇌ Raffinose [periplasm]

72. Ribose transport via diffusion (extracellular to periplasm)
   D-Ribose [extracellular space] ⇌ D-Ribose [periplasm]

73. Salmochelin SX via diffusion extracellular to periplasm
   Salmochelin-SX [extracellular space] ⇌ Salmochelin-SX [periplasm]

74. Selenate transport via diffusion (extracellular to periplasm)
   Selenate [extracellular space] ⇌ Selenate [periplasm]

75. L-serine transport via diffusion (extracellular to periplasm)
   L-Serine [extracellular space] ⇌ L-Serine [periplasm]

76. Selenite transport via diffusion (extracellular to periplasm)
   Selenite [extracellular space] ⇌ Selenite [periplasm]

77. Sulfite transport via diffusion (extracellular to periplasm)
   Sulfite [extracellular space] ⇌ Sulfite [periplasm]

78. Sulfate transport via diffusion (extracellular to periplasm)
   Sulfate [extracellular space] ⇌ Sulfate [periplasm]
   Genes: k141_79_45

79. Sucrose transport transport via diffusion (extracellular to periplasm)
   Sucrose [extracellular space] ⇌ Sucrose [periplasm]

80. L-threonine transport via diffusion (extracellular to periplasm)
   L-Threonine [extracellular space] ⇌ L-Threonine [periplasm]

81. Trehalose transport via diffusion (extracellular to periplasm)
   Trehalose [extracellular space] ⇌ Trehalose [periplasm]

82. Thiosulfate transport via diffusion (extracellular to periplasm)
   Thiosulfate [extracellular space] ⇌ Thiosulfate [periplasm]

83. Tetracycline transport via diffusion (extracellular to periplasm)
   Tetracycline [extracellular space] ⇌ Tetracycline [periplasm]

84. UDP-N-acetyl-D-glucosamine transport via diffusion (extracellular to periplasm)
   UDP-N-acetyl-D-glucosamine [extracellular space] ⇌ UDP-N-acetyl-D-glucosamine [periplasm]

85. Uracil transport via diffusion (extracellular to periplasm)
   Uracil [extracellular space] ⇌ Uracil [periplasm]

86. L-valine transport via diffusion (extracellular to periplasm)
   L-Valine [extracellular space] ⇌ L-Valine [periplasm]

87. Xanthine transport via diffusion (extracellular to periplasm)
   Xanthine [extracellular space] ⇌ Xanthine [periplasm]

88. XMP transport via diffusion (extracellular to periplasm)
   Xanthosine 5'-phosphate [extracellular space] ⇌ Xanthosine 5'-phosphate [periplasm]

89. D-xylose transport via diffusion (extracellular to periplasm)
   D-Xylose [extracellular space] ⇌ D-Xylose [periplasm]